Glyoxylate and dicarboxylate metabolism in Escherichia coli BCE007 MS 11
Subsystem of AGORA2 Escherichia coli BCE007 MS 11, a genome-scale metabolic model of Escherichia coli BCE007 MS 11, version 2.01. It holds 20 reactions and 40 genes.

1. 2-Hydroxy-3-oxoadipate glyoxylate-lyase (carboxylating)
   2-Hydroxy-3-oxoadipate + Carbon dioxide ⇌ 2-Oxoglutarate + glyoxylate + proton  (cytosol)
   Genes: ECBCE007MS11_RS12885

2. glyoxalate carboligase, EC 4.1.1.47
   2 glyoxylate + proton → 2-Hydroxy-3-oxopropanoate + Carbon dioxide  (cytosol)
   Genes: WP_001355653.1 or ECBCE007MS11_RS21700
   MetaNetX MNXR2736

3. hydroxypyruvate isomerase, EC 5.3.1.22
   3-hydroxypyruvate ⇌ 2-Hydroxy-3-oxopropanoate  (cytosol)
   Genes: ECBCE007MS11_RS21695 or WP_001136934.1 or WP_001393838.1 or ECBCE007MS11_RS10445
   MetaNetX MNXR3014

4. tartronate semialdehyde reductase irreversible
   2-Hydroxy-3-oxopropanoate + proton + Nicotinamide adenine dinucleotide - reduced → D-glycerate + Nicotinamide adenine dinucleotide  (cytosol)
   Genes: (ECBCE007MS11_RS21685 or ECBCE007MS11_RS08010 or WP_001415790.1 or WP_001303675.1) or (WP_001303675.1 or WP_001415790.1 or ECBCE007MS11_RS08010 or ECBCE007MS11_RS21685)

5. Glycerate Kinase, EC 2.7.1.165, 2.7.1.31
   ATP + D-glycerate → D-Glycerate 2-phosphate + ADP + proton  (cytosol)
   Genes: ECBCE007MS11_RS16020 or ECBCE007MS11_RS12195 or WP_000789751.1
   KEGG R08572; MetaNetX MNXR100329

6. tartronate semialdehyde reductase, NADP, EC 1.1.1.60
   2-Hydroxy-3-oxopropanoate + proton + Nicotinamide adenine dinucleotide phosphate - reduced ⇌ D-glycerate + Nicotinamide adenine dinucleotide phosphate  (cytosol)
   Genes: (ECBCE007MS11_RS08010 or ECBCE007MS11_RS21685 or WP_001303675.1 or WP_001415790.1) or (WP_001415790.1 or WP_001303675.1 or ECBCE007MS11_RS21685 or ECBCE007MS11_RS08010)
   MetaNetX MNXR6034

7. Glyoxylate Oxidase
   glyoxylate + Water + Nicotinamide adenine dinucleotide → 2 proton + Nicotinamide adenine dinucleotide - reduced + oxalate(2-)  (cytosol)
   Genes: WP_000153502.1 or WP_000183980.1
   MetaNetX MNXR100304

8. Glyoxylate synthase, reversible, EC 2.3.3.9
   Coenzyme A + proton + L-malate ⇌ Acetyl-CoA + glyoxylate + Water  (cytosol)
   Genes: 1116113.3.3533_45.peg or 1116113.3.4570_44.peg
   MetaNetX MNXR3388

9. Formate Dehydrogenase, EC 1.2.1.2
   Formate + Nicotinamide adenine dinucleotide → Carbon dioxide + Nicotinamide adenine dinucleotide - reduced  (cytosol)
   Genes: ECBCE007MS11_RS09210 or (ECBCE007MS11_RS09200 or ECBCE007MS11_RS09195) or ECBCE007MS11_RS09205 or ECBCE007MS11_RS09325 or (ECBCE007MS11_RS04505 or ECBCE007MS11_RS04510) or ECBCE007MS11_RS04520 or ECBCE007MS11_RS04515 or ECBCE007MS11_RS04500
   Rhea 15988; KEGG R00519; MetaNetX MNXR99475

10. Formamide hydro-lyase
   Formamide ⇌ hydrogen cyanide + Water  (cytosol)
   Genes: WP_001199390.1

11. lacaldehyde reductase (S-propane-1,2-diol forming), EC 1.1.1.77
   proton + (S)-lactaldehyde + Nicotinamide adenine dinucleotide - reduced ⇌ (S)-propane-1,2-diol + Nicotinamide adenine dinucleotide  (cytosol)
   Genes: (WP_000013588.1 or ECBCE007MS11_RS10155) or (WP_000013588.1 or ECBCE007MS11_RS10155)
   Rhea 15936; KEGG R02258; MetaNetX MNXR95714

12. Phosphoglycolate Phosphatase, EC 3.1.3.18
   2-phosphonatoglycolate(3-) + Water → glycolate + hydrogenphosphate  (cytosol)
   Genes: WP_000032691.1 or ECBCE007MS11_RS06760
   MetaNetX MNXR4193

13. Glycolate oxidase, EC 1.1.3.15
   glycolate + O2 → glyoxylate + Hydrogen peroxide  (cytosol)
   Genes: WP_000026117.1 or (unknown gene and ECBCE007MS11_RS08700)
   Rhea 25314; KEGG R00475; MetaNetX MNXR100338

14. Glycolate oxidase, EC 1.1.3.15
   glycolate + Ubiquinone-8 → glyoxylate + Ubiquinol-8  (cytosol)
   Genes: ECBCE007MS11_RS08710 and ECBCE007MS11_RS08700 and ECBCE007MS11_RS08705
   MetaNetX MNXR55600

15. Glycolate oxidase, EC 1.1.3.15
   glycolate + Menaquinone 8 → glyoxylate + Menaquinol 8  (cytosol)
   Genes: ECBCE007MS11_RS08710 and ECBCE007MS11_RS08700 and ECBCE007MS11_RS08705
   MetaNetX MNXR69173

16. Glycolate oxidase, EC 1.1.3.15
   2-Demethylmenaquinone 8 + glycolate → 2-Demethylmenaquinol 8 + glyoxylate  (cytosol)
   Genes: ECBCE007MS11_RS08710 and ECBCE007MS11_RS08705 and ECBCE007MS11_RS08700
   MetaNetX MNXR69174

17. (R,R)-tartrate carboxy-lyase (D-glycerate-forming), irreversible
   proton + L-tartrate → Carbon dioxide + D-glycerate  (cytosol)
   Genes: ECBCE007MS11_RS15205 and ECBCE007MS11_RS15205

18. L(+)-tartrate dehydratase, EC 4.2.1.32
   L-tartrate → Water + Oxaloacetate  (cytosol)
   Genes: ECBCE007MS11_RS08305 or ECBCE007MS11_RS08310
   MetaNetX MNXR8544

19. tartrate dehydrogenase, EC 1.1.1.93
   Nicotinamide adenine dinucleotide + L-tartrate ⇌ proton + Nicotinamide adenine dinucleotide - reduced + Oxaloglycolate  (cytosol)
   Genes: (ECBCE007MS11_RS15205 and ECBCE007MS11_RS15205) or ECBCE007MS11_RS15205
   MetaNetX MNXR93883

20. meso-Tartaric acid:NAD+ oxidoreductase, EC 1.1.1.93
   Nicotinamide adenine dinucleotide + meso-Tartrate ⇌ proton + Nicotinamide adenine dinucleotide - reduced + Oxaloglycolate  (cytosol)
   Genes: (ECBCE007MS11_RS15205 and ECBCE007MS11_RS15205) or ECBCE007MS11_RS15205
   MetaNetX MNXR7120

Genes: ECBCE007MS11_RS12885, ECBCE007MS11_RS09210, ECBCE007MS11_RS09200, ECBCE007MS11_RS09195, ECBCE007MS11_RS09205, ECBCE007MS11_RS09325, ECBCE007MS11_RS04505, ECBCE007MS11_RS04510, ECBCE007MS11_RS04520, ECBCE007MS11_RS04515, ECBCE007MS11_RS04500, WP_001199390.1, WP_001355653.1, ECBCE007MS11_RS21700, WP_000153502.1, WP_000183980.1, 1116113.3.3533_45.peg, 1116113.3.4570_44.peg, ECBCE007MS11_RS16020, ECBCE007MS11_RS12195, WP_000789751.1, WP_000026117.1, ECBCE007MS11_RS08700, ECBCE007MS11_RS08710, ECBCE007MS11_RS08705, ECBCE007MS11_RS21695, WP_001136934.1, WP_001393838.1, ECBCE007MS11_RS10445, WP_000013588.1, ECBCE007MS11_RS10155, WP_000032691.1, ECBCE007MS11_RS06760, ECBCE007MS11_RS15205, ECBCE007MS11_RS08305, ECBCE007MS11_RS08310, ECBCE007MS11_RS21685, ECBCE007MS11_RS08010, WP_001415790.1, WP_001303675.1